355277.4.JB197 (O2U/Lepto-Gluc-Metab): Geraniol degradation
Organism: an organism or community that the file does not name
4 reactions and 7 genes.
The model file names no subsystems; reactions are grouped by the subsystem or pathway that their identifiers have in BiGG, VMH, KEGG or MetaCyc, so a group may be only a fragment of its pathway.
Identifiers like lmay:DPV73_04530 are KEGG genes, often of other species, which seem to stand in for this genome's matching genes.

1. 3-methylcrotonyl-CoA:acetyl-CoA C-acyltransferase, EC 2.3.1.-, 2.3.1.16
   5-Methyl-3-oxo-4-hexenoyl-CoA + CoA <=> Acetyl-CoA + Dimethylacryloyl-CoA  (cytosol)
   Genes: lmay:DPV73_04530 or lbj:LBJ_1020

2. 7-methyl-3-oxo-6-octenoyl-CoA:acetyl-CoA C-acyltransferase, EC 2.3.1.-, 2.3.1.16
   7-Methyl-3-oxo-6-octenoyl-CoA + CoA <=> 5-Methylhex-4-enoyl-CoA + Acetyl-CoA  (cytosol)
   Genes: lmay:DPV73_04530 or lbj:LBJ_1020

3. 3-hydroxy-5-methylhex-4-enoyl-CoA hydro-lyase, EC 4.2.1.-, 4.2.1.17
   (2E)-5-Methylhexa-2,4-dienoyl-CoA + H2O <=> 3-Hydroxy-5-methylhex-4-enoyl-CoA  (cytosol)
   Genes: lie:LIF_A2931 or lbj:LBJ_0289 or lbj:LBJ_2508 or lwl:FHG68_12360

4. 3-Hydroxy-3-(4-Methylpent-3-En-1-Yl)Glutaryl-Coa Acetate-Lyase (7-Methyl-3-Oxooct-6-Enoyl-Coa-Forming), EC 4.1.3.26, 4.1.3.4
   3-Hydroxy-3-(4-methylpent-3-en-1-yl)glutaryl-CoA <=> 7-Methyl-3-oxo-6-octenoyl-CoA + Acetate  (cytosol)
   Genes: lbl:LBL_2733

Genes: lmay:DPV73_04530, lbj:LBJ_1020, lie:LIF_A2931, lbj:LBJ_0289, lbj:LBJ_2508, lwl:FHG68_12360, lbl:LBL_2733